One subsystem of 378_genome (pavan-kumar-s/community_modelling), a genome-scale metabolic model of an organism or community that the file does not name: 10 reactions and 8 genes.

1. (S)-malate:NAD+ oxidoreductase, EC 1.1.1.37
   NAD + L-Malate <=> H+ + NADH + Oxaloacetate  (cytosol)
   Genes: NODE_1_1694484_1695380

2. D-Glycerate:NAD+ 2-oxidoreductase, EC 1.1.1.26
   NAD + Glycerate <=> H+ + NADH + Hydroxypyruvate  (cytosol)

3. 2,3-bisphospho-D-glycerate 2-phosphohydrolase, EC 5.4.2.11, 3.1.3.13
   H2O + DPG => 2 H+ + Phosphate + 3-Phosphoglycerate  (cytosol)
   Genes: NODE_1_314539_313796 or NODE_2_40508_39765

4. 2-Phospho-D-glycerate 2,3-phosphomutase, EC 5.4.2.12
   2-Phospho-D-glycerate <=> 3-Phosphoglycerate  (cytosol)
   Genes: NODE_1_314539_313796 or NODE_2_301962_300442 or NODE_2_40508_39765

5. 3-Phospho-D-erythronate hydro-lyase, EC 4.2.1.11
   3-Phospho-D-erythronate <=> H2O + Phosphoenol-4-deoxy-3-tetrulosonate  (cytosol)
   Genes: NODE_1_2431451_2430183 or NODE_3_724807_723554

6. ATP:(R)-glycerate 2-phosphotransferase, EC 2.7.1.165
   ATP + Glycerate => H+ + ADP + 2-Phospho-D-glycerate  (cytosol)
   Genes: NODE_2_919499_920593

7. 2-phospho-D-glycerate hydro-lyase (phosphoenolpyruvate-forming), EC 4.2.1.11
   2-Phospho-D-glycerate <=> H2O + Phosphoenolpyruvate  (cytosol)
   Genes: NODE_1_2431451_2430183 or NODE_3_724807_723554

8. phosphate:oxaloacetate carboxy-lyase (adding phosphate;phosphoenolpyruvate-forming), EC 4.1.1.31
   CO2 + H2O + Phosphoenolpyruvate => H+ + Phosphate + Oxaloacetate  (cytosol)

9. 5,10-Methylenetetrahydrofolate:glycine hydroxymethyltransferase, EC 2.1.2.1
   H2O + Glycine + 5-10-Methylenetetrahydrofolate <=> L-Serine + Tetrahydrofolate  (cytosol)
   Genes: NODE_1_1067821_1069092

10. 5,10-methylenetetrahydromethanopterin:glycine hydroxymethyltransferase, EC 2.1.2.1
   L-Serine + H4MPT => H2O + Glycine + 5,10-Methylenetetrahydromethanopterin  (cytosol)
   Genes: NODE_1_1067821_1069092 Closed in the default model.

Genes: NODE_1_1694484_1695380, NODE_1_2431451_2430183, NODE_3_724807_723554, NODE_1_1067821_1069092, NODE_1_314539_313796, NODE_2_40508_39765, NODE_2_301962_300442, NODE_2_919499_920593

Subsystem: formaldehyde assimilation I (serine pathway)